MODEL1603150001 (MetabolicXploration/MetXNetHub.jl): Histidine metabolism
Organism: an organism or community that the file does not name
4 reactions and 4 genes.

1. histidase
   L-histidine -> ammonium + trans-urocanate  (cytoplasm)
   Genes: g4806

2. Urocanase, EC 4.2.1.49
   trans-urocanate + H2O -> 5-(2-carboxylatoethyl)-4-oxo-4,5-dihydro-1H-imidazol-5-ide  (cytoplasm)
   Genes: g26444

3. Imidazolonepropionase, EC 3.5.2, 3.5.2.7
   5-(2-carboxylatoethyl)-4-oxo-4,5-dihydro-1H-imidazol-5-ide + H2O -> N-formimidoyl-L-glutamate(2-) + H+  (cytoplasm)
   Genes: g28577

4. Glutamate formimidoyltransferase, EC 2.1.2.5, 4.3.1.4
   N-formimidoyl-L-glutamate(2-) + H+ + (6S)-5,6,7,8-tetrahydrofolate(2-) -> 5-formimidoyltetrahydrofolate(2-) + L-glutamate(1-)  (cytoplasm)
   Genes: g3974

Genes: g3974, g4806, g28577, g26444